Cardiolipin Biosynthesis CL(18:1(9Z)/22:5(7Z,10Z,13Z,16Z,19Z)/14:0/18:1(9Z)) (SMP0293530, PW299156)

Organism: Mus musculus
Category: Metabolite Pathway / Metabolic
Propagated by homology from PW217771

Description
Cardiolipin (CL) is an important component of the inner mitochondrial membrane where it constitutes about 20% of the total lipid composition. It is essential for the optimal function of numerous enzymes that are involved in mitochondrial energy metabolism (Wikipedia). Cardiolipin biosynthesis occurs mainly in the mitochondria, but there also exists an alternative synthesis route for CDP-diacylglycerol that takes place in the endoplasmic reticulum. This second route may supplement this pathway. All membrane-localized enzymes are coloured dark green in the image. First, dihydroxyacetone phosphate (or glycerone phosphate) from glycolysis is used by the cytosolic enzyme glycerol-3-phosphate dehydrogenase [NAD(+)] to synthesize sn-glycerol 3-phosphate. Second, the mitochondrial outer membrane enzyme glycerol-3-phosphate acyltransferase esterifies an acyl-group to the sn-1 position of sn-glycerol 3-phosphate to form 1-acyl-sn-glycerol 3-phosphate (lysophosphatidic acid or LPA). Third, the enzyme 1-acyl-sn-glycerol-3-phosphate acyltransferase converts LPA into phosphatidic acid (PA or 1,2-diacyl-sn-glycerol 3-phosphate) by esterifying an acyl-group to the sn-2 position of the glycerol backbone. PA is then transferred to the inner mitochondrial membrane to continue cardiolipin synthesis. Fourth, magnesium-dependent phosphatidate cytidylyltransferase catalyzes the conversion of PA into CDP-diacylglycerol. Fifth, CDP-diacylglycerol--glycerol-3-phosphate 3-phosphatidyltransferase synthesizes phosphatidylglycerophosphate (PGP). Sixth, phosphatidylglycerophosphatase and protein-tyrosine phosphatase dephosphorylates PGP to form phosphatidylglycerol (PG). Last, cardiolipin synthase catalyzes the synthesis of cardiolipin by transferring a phosphatidyl group from a second CDP-diacylglycerol to PG. It requires a divalent metal cation cofactor.

Proteins
Glycerol-3-phosphate dehydrogenase [NAD(+)], cytoplasmic (Gpd1, P13707); Glycerol-3-phosphate dehydrogenase [NAD(+)], cytoplasmic (Gpd1, Q5DTS5); 1-Acyl-sn-glycerol-3-phosphate acyltransferase epsilon (Agpat5, Q9D1E8); 1-acyl-sn-glycerol-3-phosphate acyltransferase epsilon (Agpat5, Q8CGN6); Phosphatidate cytidylyltransferase 2 (Cds2, Q99L43); Phosphatidate cytidylyltransferase 2 (Cds2, Q6NSU1); CDP-diacylglycerol--glycerol-3-phosphate 3-phosphatidyltransferase, mitochondrial (Pgs1, Q8BHF7); CDP-diacylglycerol--glycerol-3-phosphate 3-phosphatidyltransferase, mitochondrial (Pgs1, Q8R4R7); Phosphatidylglycerophosphatase and protein-tyrosine phosphatase 1 (Ptpmt1, Q66GT5); Phosphatidylglycerophosphatase and protein-tyrosine phosphatase 1 (Ptpmt1, Q9D622); Glycerol-3-phosphate acyltransferase; Cardiolipin synthase

Genes in the diagram
Gpam, Crls1

Metabolites
CDP-DG(14:0/18:1(9Z)); CDP-DG(18:1(9Z)/22:5(7Z,10Z,13Z,16Z,19Z)); Clupanodonoyl-CoA; Coenzyme A; Cytidine monophosphate; Cytidine triphosphate; Dihydroxyacetone phosphate; Glycerol 3-phosphate; Hydrogen Ion; LysoPA(18:1(9Z)/0:0); NAD; NADH; Oleoyl-CoA; PA(18:1(9Z)/22:5(7Z,10Z,13Z,16Z,19Z)); PG(16:0/16:0); PGP(18:1(9Z)/22:5(7Z,10Z,13Z,16Z,19Z)); Phosphate; Pyrophosphate; Water

Reactions among these elements
1. Dihydroxyacetone phosphate + NADH => Glycerol 3-phosphate + NAD; enzyme: Glycerol-3-phosphate dehydrogenase [NAD(+)], cytoplasmic (Gpd1)
2. Oleoyl-CoA + Glycerol 3-phosphate => Coenzyme A + LysoPA(18:1(9Z)/0:0); enzyme: Glycerol-3-phosphate acyltransferase (Gpam), glycerol-3-phosphate acyltransferase
3. LysoPA(18:1(9Z)/0:0) + Clupanodonoyl-CoA => PA(18:1(9Z)/22:5(7Z,10Z,13Z,16Z,19Z)) + Coenzyme A; enzyme: 1-Acyl-sn-glycerol-3-phosphate acyltransferase epsilon (Agpat5)
4. Cytidine triphosphate + PA(18:1(9Z)/22:5(7Z,10Z,13Z,16Z,19Z)) => Pyrophosphate + CDP-DG(18:1(9Z)/22:5(7Z,10Z,13Z,16Z,19Z)); enzyme: Phosphatidate cytidylyltransferase 2 (Cds2)
5. CDP-DG(18:1(9Z)/22:5(7Z,10Z,13Z,16Z,19Z)) + Glycerol 3-phosphate => PGP(18:1(9Z)/22:5(7Z,10Z,13Z,16Z,19Z)) + Cytidine monophosphate; enzyme: CDP-diacylglycerol--glycerol-3-phosphate 3-phosphatidyltransferase, mitochondrial (Pgs1)

References
PMID 3027100, PMID 3755721, PMID 3015943, PMID 1721057, PMID 16682971, PMID 16141072